Butanoate metabolism in Serratia marcescens FGI94
Subsystem of Path2Models BMID000000142435, a genome-scale metabolic model of Serratia marcescens FGI94. It holds 16 reactions and 32 genes.
The model assigns no subsystems; reactions are grouped by the KEGG pathway of their KEGG reaction, so a group may be only a fragment of its pathway. Arrows are two-way because the pipeline did not curate directions.

1. Butanoyl-CoA:oxygen 2-oxidoreductase (MNXR54960_i), EC 1.3.3.6, 1.3.8.1, 1.3.8.7, 1.3.99.-, 1.3.99.2, 1.3.99.3
   H(+) + crotonoyl-CoA(4-) + FADH2 <=> H(+) + butanoyl-CoA + FAD  (intracellular)
   Genes: D781_0897

2. butanal:NAD+ oxidoreductase (CoA-acylating) (MNXR5687_i), EC 1.2.1.10, 1.2.1.57
   H(+) + NADH(2-) + butanoyl-CoA <=> butanal + CoA + NAD(+)  (intracellular)
   Genes: D781_2447

3. (S)-3-Hydroxybutanoyl-CoA:NAD+ oxidoreductase (MNXR2899_i), EC 1.1.1.157, 1.1.1.211, 1.1.1.35
   H(+) + NADH(2-) + acetoacetyl-CoA(4-) <=> (S)-3-hydroxybutanoyl-CoA(4-) + NAD(+)  (intracellular)
   Genes: D781_0228 or D781_3165 or D781_2887

4. (S)-3-Hydroxybutanoyl-CoA hydro-lyase (MNXR1863_i), EC 4.2.1.-, 4.2.1.116, 4.2.1.17, 4.2.1.55
   H2O + crotonoyl-CoA(4-) <=> (S)-3-hydroxybutanoyl-CoA(4-)  (intracellular)
   Genes: D781_0228 or D781_2885 or D781_3165

5. (S)-3-Hydroxybutanoyl-CoA 3-epimerase (MNXR6494_i), EC 5.1.2.3
   (R)-3-hydroxybutanoyl-CoA(4-) <=> (S)-3-hydroxybutanoyl-CoA(4-)  (intracellular)
   Genes: D781_0228 or D781_3165

6. (S)-3-Hydroxybutanoyl-CoA:NADP+ oxidoreductase (MNXR5688_i), EC 1.1.1.157, 1.1.1.35
   H(+) + acetoacetyl-CoA(4-) + NADPH <=> (S)-3-hydroxybutanoyl-CoA(4-) + NADP(+)  (intracellular)
   Genes: D781_2887 or D781_0228 or D781_3165

7. Succinate-semialdehyde:NADP+ oxidoreductase (MNXR4910_i), EC 1.2.1.16, 1.2.1.79
   2 H(+) + succinate(2-) + NADPH <=> 4-oxobutanoate + H2O + NADP(+)  (intracellular)
   Genes: D781_2242 or D781_4033

8. Succinate-semialdehyde:NAD+ oxidoreductase (MNXR4909_i), EC 1.2.1.16, 1.2.1.24
   2 H(+) + NADH(2-) + succinate(2-) <=> 4-oxobutanoate + H2O + NAD(+)  (intracellular)
   Genes: D781_2242 or D781_4033

9. Butanoyl-CoA:(acceptor) 2,3-oxidoreductase (MNXR410_i), EC 1.3.1.44, 1.3.8.1, 1.3.99.2
   H(+) + NADH(2-) + crotonoyl-CoA(4-) <=> butanoyl-CoA + NAD(+)  (intracellular)
   Genes: D781_0897

10. 4-aminobutanoate:2-oxoglutarate aminotransferase (MNXR30569_i), EC 2.6.1.19
   4-oxobutanoate + L-glutamate <=> 4-aminobutanoate + 2-oxoglutarate  (intracellular)
   Genes: D781_4034

11. 4-aminobutyrate transaminase (pyruvate dependent) (MNXR22781_i), EC 2.6.1.-, 2.6.1.96
   4-oxobutanoate + L-alanine zwitterion <=> 4-aminobutanoate + pyruvate  (intracellular)
   Genes: D781_4034

12. pyruvate:pyruvate acetaldehydetransferase (decarboxylating) (MNXR392_i), EC 2.2.1.6, 4.1.3.18
   H(+) + 2 pyruvate <=> CO(2) + 2-acetyllactate  (intracellular)
   Genes: D781_0687 or D781_0688 or D781_0703 or D781_0704 or D781_3217 or D781_3677 or D781_4417 or D781_4418

13. 2-Acetolactate carboxy-lyase (MNXR391_i), EC 4.1.1.5
   H(+) + 2-acetyllactate <=> CO(2) + (R)-acetoin  (intracellular)
   Genes: D781_3218

14. pyruvate:ferredoxin 2-oxidoreductase (CoA-acetylating) (MNXR56605_i), EC 1.2.7.-, 1.2.7.1
   H(+) + CO(2) + reduced ferredoxin + acetyl-CoA(4-) <=> CoA + oxidized ferredoxin + pyruvate  (intracellular)
   Genes: D781_0477 or D781_1607 or D781_3746 or D781_3747 or D781_3748 or D781_2145

15. Acetyl-CoA:formate C-acetyltransferase (MNXR4175_i), EC 1.97.1.4, 2.3.1.54
   CoA + pyruvate <=> acetyl-CoA(4-) + formate  (intracellular)
   Genes: D781_0477 or D781_1607 or D781_3746 or D781_3747 or D781_3748

16. Succinate:ubiquinone oxidoreductase (MNXR35686_i), EC 1.3.5.1
   succinate(2-) + Ubiquinone <=> Ubiquinol + fumarate(2-)  (intracellular)
   Genes: D781_0316 or D781_0317 or D781_0318 or D781_0319 or D781_1185 or D781_1186 or D781_1187 or D781_1188

Genes: D781_0897, D781_0228, D781_3165, D781_2887, D781_2885, D781_2242, D781_4033, D781_4034, D781_0687, D781_0688, D781_0703, D781_0704, D781_3217, D781_3677, D781_4417, D781_4418, D781_0477, D781_1607, D781_3746, D781_3747, D781_3748, D781_2447, D781_3218, D781_2145, D781_0316, D781_0317, D781_0318, D781_0319, D781_1185, D781_1186, D781_1187, D781_1188